One subsystem of agita_genomic (mishakula-group/Dechloromonas_agitata_GSM), a genome-scale metabolic model of an organism or community that the file does not name: 3 reactions and 1 gene.
The model file names no subsystems; reactions are grouped by the subsystem or pathway that their identifiers have in BiGG, VMH, KEGG or MetaCyc, so a group may be only a fragment of its pathway.

1. succinyl-CoA:malate CoA-transferase, EC 2.8.3.22, 2.8.3.20
   L-Malate0 [agitata_c] + Succinyl-CoA0 [agitata_c] + 0.01 agitata_rxn00286_agitata_c0_agitata_c upper bound [fraction_reaction] <-> Malyl-CoA0 [agitata_c] + Succinate0 [agitata_c] + 0.01 agitata_rxn00286_agitata_c0_agitata_c lower bound [fraction_reaction]
   Genes: agitata_NZ_KI912532_1_3487556_3486393

2. mesaconyl-CoA C1,C4-CoA-mutase, EC 5.4.1.3
   Mesaconyl-CoA0 [agitata_c] + 0.01 agitata_rxn16143_agitata_c0_agitata_c upper bound [fraction_reaction] <-> Mesaconyl-C4-CoA0 [agitata_c] + H+0 [agitata_c] + 0.01 agitata_rxn16143_agitata_c0_agitata_c lower bound [fraction_reaction]

3. (3S)-citramalyl-CoA hydro-lyase (mesaconyl-C4-CoA-forming)
   Mesaconyl-C4-CoA0 [agitata_c] + H2O0 [agitata_c] + H+0 [agitata_c] + 0.01 agitata_rxn16142_agitata_c0_agitata_c upper bound [fraction_reaction] <-> L-Citramalyl-CoA0 [agitata_c] + 0.01 agitata_rxn16142_agitata_c0_agitata_c lower bound [fraction_reaction]

Subsystem: Carbon fixation pathways in prokaryotes